Path2Models BMID000000141507: Sulfur metabolism
Organism: Sulfolobus islandicus (strain M.16.4 / Kamchatka #3)
9 reactions and 8 genes.
The model assigns no subsystems; reactions are grouped by the KEGG pathway of their KEGG reaction, so a group may be only a fragment of its pathway. Arrows are two-way because the pipeline did not curate directions.

1. O3-acetyl-L-serine:hydrogen-sulfide 2-amino-2-carboxyethyltransferase (MNXR30965_i), EC 2.5.1.47, 2.5.1.49, 2.5.1.65, 4.2.99.8
   acetate + L-cysteine zwitterion ⇌ O-acetyl-L-serine zwitterion + hydrogen sulfide  (intracellular)
   Genes: M164_RS08930
   KEGG R00897

2. O4-succinyl-L-homoserine:hydrogen sulfide S-(3-amino-3-carboxypropyl)transferase (MNXR32404_i), EC 2.5.1.-, 2.5.1.48, 4.2.99.9
   O-succinyl-L-homoserinate(1-) + hydrogen sulfide ⇌ homocysteine zwitterion + succinate(2-)  (intracellular)
   Genes: M164_RS00910
   KEGG R01288

3. hydrogen-sulfide:NADP+ oxidoreductase (MNXR32737_i), EC 1.8.1.2, 1.8.2.2
   3 H2O + 3 NADP(+) + hydrogen sulfide ⇌ 3 H(+) + 3 NADPH + HSO(3)(-)  (intracellular)
   Genes: M164_RS12115
   KEGG R00858

4. adenosine 3',5'-bisphosphate,sulfite:oxidized-thioredoxin oxidoreductase (3'-phosphoadenosine-5'-phosphosulfate -forming) (MNXR4102_i), EC 1.8.4.8
   H(+) + thioredoxin disulfide + adenosine 3',5'-bisphosphate + HSO(3)(-) ⇌ thioredoxin + 3'-phosphoadenosine-5'-phosphosulfate  (intracellular)
   Genes: M164_RS12110 or MetaCyc_GI01_2509_MONOMER
   KEGG R02021

5. Hydrogen-sulfide:ferredoxin oxidoreductase (MNXR56739_i), EC 1.8.7.1
   8 H(+) + 3 reduced ferredoxin + HSO(3)(-) ⇌ 3 oxidized ferredoxin + 3 H2O + hydrogen sulfide  (intracellular)
   Genes: M164_RS12115
   KEGG R00859

6. hydrogen-sulfide:acceptor oxidoreductase (MNXR56720_i), EC 1.8.99.1
   3 H2O + hydrogen sulfide + an oxidized electron acceptor ⇌ 6 H(+) + AH2 + HSO(3)(-)  (intracellular)
   Genes: M164_RS12115
   KEGG R00861

7. ATP:sulfate adenylyltransferase (MNXR4764_i), EC 2.7.7.4
   H(+) + ATP + sulfate ⇌ diphosphate(3-) + adenosine 5'-phosphosulfate  (intracellular)
   Genes: sat or MetaCyc_GI01_1990_MONOMER or MetaCyc_GI01_2508_MONOMER
   KEGG R00529

8. ADP:sulfate adenylyltransferase (MNXR4859_i), EC 2.7.7.5
   H(+) + sulfate + ADP ⇌ adenosine 5'-phosphosulfate + phosphate  (intracellular)
   Genes: sat
   KEGG R00530

9. Adenylylsulfate sulfohydrolase (MNXR5457_i), EC 3.6.2.1
   H2O + adenosine 5'-phosphosulfate ⇌ 2 H(+) + AMP + sulfate  (intracellular)
   Genes: sat
   KEGG R00531

Genes: sat, MetaCyc_GI01_1990_MONOMER, MetaCyc_GI01_2508_MONOMER, M164_RS00910, M164_RS08930, M164_RS12110, MetaCyc_GI01_2509_MONOMER, M164_RS12115